Reactions with no subsystem in Prosthecochloris vibrioformis (strain DSM 265) (part 2 of 4)
Subsystem of Path2Models BMID000000140737, a genome-scale metabolic model of Prosthecochloris vibrioformis (strain DSM 265). It holds 580 reactions and 290 genes.

146. MNXR37413_i, EC 2.3.1.41
   a 3-oxo-pimelyl-[acp] methyl ester + CO(2) + holo-[acyl-carrier protein] ⇌ a glutaryl-[acp] methyl ester + a malonyl-[acp]  (intracellular)
   Genes: MetaCyc_GHNQ_203_MONOMER or MetaCyc_GHNQ_207_MONOMER

147. MNXR37316_i, EC 2.3.1.41
   a 3-oxo-cis-Δ9-hexadecenoyl-[acp] + CO(2) + holo-[acyl-carrier protein] ⇌ a cis-Δ7-tetradecenoyl-[acp] + a malonyl-[acp]  (intracellular)
   Genes: MetaCyc_GHNQ_203_MONOMER or MetaCyc_GHNQ_207_MONOMER

148. MNXR20967_i, EC 1.3.1.10
   H(+) + a trans-Δ3-cis-Δ7-tetradecenoyl-[acp] + NADPH ⇌ a cis-Δ7-tetradecenoyl-[acp] + NADP(+)  (intracellular)

149. MNXR21512_i, EC 1.3.1.10
   H(+) + an enoylpimelyl-[acp] methyl ester + NADPH ⇌ a pimelyl-[acp] methyl ester + NADP(+)  (intracellular)

150. MNXR21513_i, EC 3.1.1.85
   H(+) + a pimelyl-[acp] + methanol ⇌ a pimelyl-[acp] methyl ester + H2O  (intracellular)

151. MNXR20331_i, EC 1.3.1.10
   H(+) + a trans-2-enoyl-[acyl-carrier protein] + NADPH ⇌ NADP(+) + a 2,3,4-saturated fatty acyl-[acp]  (intracellular)

152. MNXR36837_i, EC 2.3.1.41
   CO(2) + a 3-oxoacyl-[acp] + holo-[acyl-carrier protein] ⇌ a 2,3,4-saturated fatty acyl-[acp] + a malonyl-[acp]  (intracellular)
   Genes: MetaCyc_GHNQ_203_MONOMER or MetaCyc_GHNQ_207_MONOMER

153. MNXR20330_i, EC 1.3.1.9
   H(+) + NADH(2-) + a trans-2-enoyl-[acyl-carrier protein] ⇌ a 2,3,4-saturated fatty acyl-[acp] + NAD(+)  (intracellular)
   Genes: MetaCyc_GHNQ_517_MONOMER

154. 4-(phosphonooxy)threonine:NAD oxidoreductase (MNXR16307_i), EC 1.1.1.262
   NADH(2-) + 3-ammonio-2-oxopropyl phosphate(1-) + CO(2) ⇌ 4-(phosphonooxy)-L-threonine + NAD(+)  (intracellular)
   Genes: MetaCyc_GHNQ_1231_MONOMER

155. Dihydrolipoamide:NAD+ oxidoreductase (MNXR55548_i), EC 1.8.1.4
   H(+) + NADH(2-) + lipoamide ⇌ (R)-dihydrolipoamide + NAD(+)  (intracellular)
   Genes: MetaCyc_GHNQ_1085_MONOMER

156. MNXR22918_i, EC 1.8.1.4
   H(+) + NADH(2-) + an [apo BCAA dehydrogenase E2 protein] N6-lipoyl-L-lysine ⇌ an [apo BCAA dehydrogenase E2 protein] N6-dihydrolipoyl-L-lysine + NAD(+)  (intracellular)
   Genes: MetaCyc_GHNQ_1085_MONOMER

157. MNXR24110_i, EC 1.8.1.4
   H(+) + NADH(2-) + a [pyruvate dehydrogenase E2 protein] N6-lipoyl-L-lysine ⇌ a [pyruvate dehydrogenase E2 protein] N6-dihydrolipoyl-L-lysine + NAD(+)  (intracellular)
   Genes: MetaCyc_GHNQ_1085_MONOMER

158. MNXR24111_i, EC 2.3.1.12
   CoA + a [pyruvate dehydrogenase E2 protein] N6-S-acetyldihydrolipoyl-L-lysine ⇌ a [pyruvate dehydrogenase E2 protein] N6-dihydrolipoyl-L-lysine + acetyl-CoA(4-)  (intracellular)

159. MNXR22917_i, EC 1.8.1.4
   H(+) + NADH(2-) + a [2-oxoglutarate dehydrogenase E2 protein] N6-lipoyl-L-lysine ⇌ a [2-oxoglutarate dehydrogenase E2 protein] N6-dihydrolipoyl-L-lysine + NAD(+)  (intracellular)
   Genes: MetaCyc_GHNQ_1085_MONOMER

160. MNXR61473_i, EC 1.8.1.4
   H(+) + NADH(2-) + a [lipoyl-carrier protein] N6-lipoyl-L-lysine ⇌ a [lipoyl-carrier protein] N6-dihydrolipoyl-L-lysine + NAD(+)  (intracellular)
   Genes: MetaCyc_GHNQ_1085_MONOMER

161. MNXR23378_i, EC 1.8.1.4
   H(+) + NADH(2-) + a [glycine-cleavage complex H protein] N6-lipoyl-L-lysine ⇌ a [glycine-cleavage complex H protein] N6-dihydrolipoyl-L-lysine + NAD(+)  (intracellular)

162. MNXR20390_i, EC 2.1.2.10
   a [glycine-cleavage complex H protein] N6-aminomethyldihydrolipoyl-L-lysine + (6S)-5,6,7,8-tetrahydrofolate ⇌ a [glycine-cleavage complex H protein] N6-dihydrolipoyl-L-lysine + NH4(+) + (6R)-5,10-methylenetetrahydrofolate  (intracellular)
   Genes: MetaCyc_GHNQ_461_MONOMER

163. MNXR37222_i, EC 2.5.1.61
   4 H(+) + H2O + 4 porphobilinogen(1-) ⇌ 4 H(+) + 4 NH4(+) + hydroxymethylbilane  (intracellular)
   Genes: MetaCyc_GHNQ_1283_MONOMER

164. MNXR32575_i, EC 4.2.1.75
   H2O + uroporphyrinogen III(8-) ⇌ hydroxymethylbilane  (intracellular)
   Genes: MetaCyc_GHNQ_1284_MONOMER

165. ammonia:acceptor oxidoreductase (MNXR56715_i), EC 1.7.99.1
   AH2 + hydroxylamine ⇌ NH4(+) + H2O + an oxidized electron acceptor  (intracellular)
   Genes: MetaCyc_GHNQ_1493_MONOMER

166. AMP,sulfite:acceptor oxidoreductase (adenosine-5'-phosphosulfate-forming) (MNXR56711_i), EC 1.8.99.2
   2 H(+) + AMP + HSO(3)(-) + an oxidized electron acceptor ⇌ AH2 + adenosine 5'-phosphosulfate  (intracellular)

167. MNXR62088_i
   (O(3)S.S.SO(3))(2-) + AH2 + HSO(3)(-) ⇌ trioxidosulfanidosulfate(1-) + 2 HSO(3)(-) + an oxidized electron acceptor  (intracellular)

168. MNXR62255_i
   2 H(+) + ascorbate + an oxidized electron acceptor ⇌ AH2 + Ascorbate radical  (intracellular)

169. MNXR63289_i
   H(+) + 2-acetyllactate + an oxidized electron acceptor ⇌ CO(2) + butane-2,3-dione + AH2  (intracellular)

170. MNXR57578_i, EC 4.1.99.19
   2 H(+) + 2-iminoacetate + 5'-deoxyadenosine + L-methionine zwitterion + 4-methylphenol + an oxidized electron acceptor ⇌ S-adenosyl-L-methionine + AH2 + L-tyrosine zwitterion  (intracellular)
   Genes: MetaCyc_GHNQ_1399_MONOMER

171. MNXR23778_i, EC 2.1.1.163
   H(+) + menaquinol-13 + S-adenosyl-L-homocysteine ⇌ S-adenosyl-L-methionine + demethylmenaquinol-13  (intracellular)
   Genes: MetaCyc_GHNQ_1520_MONOMER

172. MNXR23775_i, EC 2.1.1.163
   H(+) + menaquinol-12 + S-adenosyl-L-homocysteine ⇌ S-adenosyl-L-methionine + demethylmenaquinol-12  (intracellular)
   Genes: MetaCyc_GHNQ_1520_MONOMER

173. MNXR23690_i, EC 2.1.1.163
   H(+) + menaquinone-7 + S-adenosyl-L-homocysteine ⇌ demethylmenaquinone-7 + S-adenosyl-L-methionine  (intracellular)

174. MNXR710_i, EC 2.1.1.163
   H(+) + S-adenosyl-L-homocysteine + menaquinol-8 ⇌ S-adenosyl-L-methionine + 2-demethylmenaquinol-8  (intracellular)
   Genes: MetaCyc_GHNQ_1520_MONOMER

175. MNXR55224_i, EC 2.5.1.74
   H(+) + 1,4-dihydroxy-2-naphthoate + all-trans-Octaprenyl diphosphate ⇌ diphosphate(3-) + CO(2) + 2-demethylmenaquinol-8  (intracellular)
   Genes: MetaCyc_GHNQ_1373_MONOMER

176. MNXR64033_i, EC 2.3.1.41
   a cis-delta7-C26:1-[acp] + a malonyl-[acp] ⇌ a cis-delta9-3-oxo-C28:1-[acp] + CO(2) + holo-[acyl-carrier protein]  (intracellular)
   Genes: MetaCyc_GHNQ_203_MONOMER or MetaCyc_GHNQ_207_MONOMER

177. MNXR64035_i, EC 1.1.1.100
   H(+) + a cis-delta9-3-oxo-C28:1-[acp] + NADPH ⇌ a cis-delta9-3-hydroxyC28:1-[acp] + NADP(+)  (intracellular)

178. primary_alcohol:NADP+ oxidoreductase (MNXR14636_i), EC 1.1.1.2, 1.1.1.71
   H(+) + aldehyde + NADPH ⇌ NADP(+) + a primary alcohol  (intracellular)
   Genes: MetaCyc_GHNQ_827_MONOMER or MetaCyc_GHNQ_984_MONOMER

179. MNXR61450_i, EC 1.11.1.15
   [protein]-disulfide + H2O + a primary alcohol ⇌ alkyl hydroperoxide + 2 peptidyl-cysteine  (intracellular)
   Genes: MetaCyc_GHNQ_1229_MONOMER

180. MNXR63926_i, EC 1.11.1.15
   thioredoxin + alkyl hydroperoxide ⇌ thioredoxin disulfide + H2O + a primary alcohol  (intracellular)
   Genes: MetaCyc_GHNQ_1229_MONOMER

181. Carboxylic-ester hydrolase (MNXR59173_i), EC 3.1.1.1
   H(+) + fatty acid anion + a primary alcohol ⇌ carboxylic ester + H2O  (intracellular)
   Genes: MetaCyc_GHNQ_392_MONOMER or MetaCyc_GHNQ_1719_MONOMER

182. MNXR62107_i, EC 1.8.1.-
   H2O + NAD(+) + a primary alcohol ⇌ H(+) + NADH(2-) + alkyl hydroperoxide  (intracellular)
   Genes: MetaCyc_GHNQ_1356_MONOMER

183. MNXR23444_i, EC 1.14.99.40
   H(+) + NADH(2-) + FMNH2 + dioxygen ⇌ 5,6-dimethylbenzimidazole + D-erythrose 4-phosphate(2-) + unknown + NAD(+)  (intracellular)

184. RXN66-479
   phytenal: C20H38O + NAD(+) + H2O ⇌ phytenate: C20H37O2 + NADH(2-) + 2 H(+)  (intracellular)

185. MNXR22914_i, EC 1.1.1.1
   H(+) + NADH(2-) + 3-methylthiopropanal ⇌ 3-methylthiopropanol + NAD(+)  (intracellular)
   Genes: MetaCyc_GHNQ_827_MONOMER or MetaCyc_GHNQ_984_MONOMER

186. Secondary_alcohol:NAD+ oxidoreductase (MNXR8926_i), EC 1.1.1.1, 1.1.1.-
   H(+) + NADH(2-) + ketone ⇌ a secondary alcohol + NAD(+)  (intracellular)
   Genes: MetaCyc_GHNQ_827_MONOMER or MetaCyc_GHNQ_984_MONOMER

187. MNXR21100_i, EC 1.1.1.1
   H(+) + NADH(2-) + 3-methoxy-4-hydroxyphenylglycolaldehyde ⇌ 3-methoxy-4-hydroxyphenylglycol + NAD(+)  (intracellular)
   Genes: MetaCyc_GHNQ_827_MONOMER or MetaCyc_GHNQ_984_MONOMER

188. RXN66-478
   phytol + NAD(+) ⇌ phytenal: C20H38O + NADH(2-) + H(+)  (intracellular)
   Genes: MetaCyc_GHNQ_827_MONOMER or MetaCyc_GHNQ_984_MONOMER

189. 3-Methylbutanol:NAD(P) oxidoreductase (MNXR16261_i), EC 1.1.1.1, 1.1.1.265
   H(+) + NADH(2-) + 3-methylbutanal ⇌ isoamylol + NAD(+)  (intracellular)
   Genes: MetaCyc_GHNQ_827_MONOMER or MetaCyc_GHNQ_984_MONOMER

190. MNXR22689_i, EC 1.1.1.1
   H(+) + NADH(2-) + 3-indoleglycolaldehyde ⇌ NAD(+) + indole-3-glycol  (intracellular)
   Genes: MetaCyc_GHNQ_827_MONOMER or MetaCyc_GHNQ_984_MONOMER

191. MNXR22890_i, EC 1.1.1.1
   H(+) + NADH(2-) + isobutyraldehyde ⇌ isobutanol + NAD(+)  (intracellular)
   Genes: MetaCyc_GHNQ_827_MONOMER or MetaCyc_GHNQ_984_MONOMER

192. MNXR22908_i, EC 1.1.1.1
   H(+) + NADH(2-) + 2-methylbutanal ⇌ 2-methylbutan-1-ol + NAD(+)  (intracellular)
   Genes: MetaCyc_GHNQ_827_MONOMER or MetaCyc_GHNQ_984_MONOMER

193. MNXR21032_i, EC 1.1.1.1
   H(+) + NADH(2-) + (5-hydroxyindol-3-yl)acetaldehyde ⇌ NAD(+) + 5-hydroxytryptophol  (intracellular)
   Genes: MetaCyc_GHNQ_827_MONOMER or MetaCyc_GHNQ_984_MONOMER

194. MNXR26379_i, EC 1.17.1.4
   2 H(+) + NADH(2-) + urate ⇌ 9H-xanthine + H2O + NAD(+)  (intracellular)

195. MNXR61938_i, EC 6.5.1.2
   DNA + NAD(+) + (deoxynucleotides)(m) ⇌ AMP + beta-nicotinamide D-ribonucleotide + (deoxynucleotides)(m)  (intracellular)
   Genes: MetaCyc_GHNQ_106_MONOMER or MetaCyc_GHNQ_1521_MONOMER

196. MNXR20704_i, EC 1.2.1.3
   H2O + octanal + NAD(+) ⇌ 2 H(+) + NADH(2-) + octanoate  (intracellular)
   Genes: MetaCyc_GHNQ_422_MONOMER

197. MNXR22348_i
   NADH(2-) + H2O ⇌ (6S)-6beta-hydroxy-1,4,5,6-tetrahydronicotinamide adenine dinucleotide  (intracellular)

198. MNXR22349_i
   NADH(2-) + H2O ⇌ (6R)-6beta-hydroxy-1,4,5,6-tetrahydronicotinamide adenine dinucleotide  (intracellular)

199. MNXR23951_i, EC 1.3.1.9
   H(+) + NADH(2-) + a trans-Δ2-decenoyl-[acp] ⇌ a decanoyl-[acp] + NAD(+)  (intracellular)
   Genes: MetaCyc_GHNQ_517_MONOMER

200. MNXR23954_i, EC 1.3.1.9
   H(+) + NADH(2-) + a trans hexadecenoyl-[acp] ⇌ a palmitoyl-[acp] + NAD(+)  (intracellular)
   Genes: MetaCyc_GHNQ_517_MONOMER

201. MNXR38007_i, EC 2.3.1.51
   1-palmitoyl-sn-glycerol 3-phosphate + a palmitoyl-[acp] ⇌ dipalmitoyl phosphatidate + holo-[acyl-carrier protein]  (intracellular)
   Genes: MetaCyc_GHNQ_1679_MONOMER

202. MNXR64084_i, EC 2.3.1.41
   a cis-delta15-C34:1-[acp] + a malonyl-[acp] ⇌ a cis-delta17-3-oxo-C36:1-[acp] + CO(2) + holo-[acyl-carrier protein]  (intracellular)
   Genes: MetaCyc_GHNQ_203_MONOMER or MetaCyc_GHNQ_207_MONOMER

203. MNXR64086_i, EC 1.1.1.100
   H(+) + a cis-delta17-3-oxo-C36:1-[acp] + NADPH ⇌ a cis-delta17-3-hydroxyC36:1-[acp] + NADP(+)  (intracellular)
   Genes: MetaCyc_GHNQ_205_MONOMER

204. squalene synthase (MNXR55919_i), EC 2.5.1.21
   H(+) + 2 Farnesyl diphosphate + NADPH ⇌ 2 diphosphate(3-) + squalene + NADP(+)  (intracellular)
   Genes: MetaCyc_GHNQ_712_MONOMER

205. RXN-14023
   glycolaldehyde + H(+) + NADPH ⇌ ethylene glycol + NADP(+)  (intracellular)
   Genes: MetaCyc_GHNQ_422_MONOMER

206. MNXR62516_i, EC 1.2.1.-
   H(+) + H(+) + apo-4'-lycopenoate + NADPH ⇌ apo-4'-lycopenal + H2O + NADP(+)  (intracellular)
   Genes: MetaCyc_GHNQ_422_MONOMER

207. magnesium-protoporphyrin IX monomethyl ester (oxidative) cyclase (MNXR56195_i), EC 1.14.13.81
   5 H2O + 3 NADP(+) + divinyl protochlorophyllide a ⇌ 3 H(+) + 3 dioxygen + 3 NADPH + magnesium-protoporphyrin IX 13-monomethyl ester  (intracellular)
   Genes: MetaCyc_GHNQ_325_MONOMER or MetaCyc_GHNQ_1492_MONOMER

208. superoxide:superoxide oxidoreductase (MNXR4893_i), EC 1.15.1.1
   2 H(+) + 2 superoxide ⇌ hydrogen peroxide + dioxygen  (intracellular)
   Genes: MetaCyc_GHNQ_996_MONOMER

209. RXN-13991
   a 7,8-dihydroxy-long-chain acyl-[acp]: + dioxygen + a reduced flavodoxin ⇌ 7-oxoheptanoyl-[acyl-carrier-protein]: + an n-alkanal + 2 H2O + an oxidized flavodoxin  (intracellular)

210. RXN-13834
   acyl-[acyl-carrier protein] + 2 a reduced flavodoxin + 3 dioxygen ⇌ a pimelyl-[acp] + an n-alkanal + 2 an oxidized flavodoxin + 3 H2O + H(+)  (intracellular)

211. RXN-13836
   a 7-hydroxy-long-chain acyl-[acp]: + a reduced flavodoxin + dioxygen ⇌ a 7,8-dihydroxy-long-chain acyl-[acp]: + an oxidized flavodoxin + H2O  (intracellular)

212. RXN-13835
   acyl-[acyl-carrier protein] + a reduced flavodoxin + dioxygen ⇌ a 7-hydroxy-long-chain acyl-[acp]: + an oxidized flavodoxin + H2O  (intracellular)

213. RCH2NH2:oxygen oxidoreductase(deaminating)(flavin-containing) (MNXR56686_i), EC 1.4.3.10, 1.4.3.12, 1.4.3.21, 1.4.3.22, 1.4.3.4, 1.4.3.5, 1.4.3.8
   H2O + dioxygen + an alkylamine ⇌ H(+) + NH4(+) + hydrogen peroxide + aldehyde  (intracellular)
   Genes: MetaCyc_GHNQ_1187_MONOMER

214. MNXR37387_i, EC 1.1.2.8
   a primary alcohol + 2 an oxidized cytochrome c550 ⇌ aldehyde + 2 a reduced cytochrome c550  (intracellular)
   Genes: MetaCyc_GHNQ_827_MONOMER or MetaCyc_GHNQ_984_MONOMER

215. alcohol:azurin oxidoreductase (MNXR37389_i), EC 1.1.9.1
   a primary alcohol + an oxidized azurin ⇌ aldehyde + a reduced azurin  (intracellular)
   Genes: MetaCyc_GHNQ_827_MONOMER or MetaCyc_GHNQ_984_MONOMER

216. MNXR37386_i, EC 1.1.2.7
   2 an oxidized cytochrome cL + a primary alcohol ⇌ 2 a reduced cytochrome cL + aldehyde  (intracellular)
   Genes: MetaCyc_GHNQ_827_MONOMER or MetaCyc_GHNQ_984_MONOMER

217. aldehyde:NADP+ oxidoreductase (MNXR7114_i), EC 1.2.1.4, 1.2.1.5
   H2O + aldehyde + NADP(+) ⇌ 2 H(+) + NADPH + fatty acid anion  (intracellular)
   Genes: MetaCyc_GHNQ_422_MONOMER

218. MNXR49349_i, EC 3.5.3.15
   H2O + a [protein]-L-arginine ⇌ NH4(+) + a [protein]-L-citrulline  (intracellular)
   Genes: MetaCyc_GHNQ_1370_MONOMER

219. MNXR24226_i
   H(+) + NH4(+) ⇌ NH4(+)  (intracellular)

220. MNXR62931_i, EC 1.4.3.19
   H(+) + 2-iminoacetate + H2O ⇌ NH4(+) + glyoxylate  (intracellular)

221. MNXR24109_i, EC 3.5.4.-
   H2O + [tRNAArg2]-adenosine34 ⇌ NH4(+) + [tRNAArg2]-inosine34  (intracellular)
   Genes: MetaCyc_GHNQ_565_MONOMER

222. MNXR22215_i
   2 Fe(2+) + 2 dioxygen ⇌ 2 Fe(3+) + 2 superoxide  (intracellular)

223. MNXR62621_i
   H(+) + Fe(2+) + hydrogen peroxide ⇌ Fe(3+) + H2O + hydroxyl  (intracellular)

224. MNXR62372_i
   H(+) + 8-oxo-dGTP ⇌ dGTP(3-) + hydroxyl  (intracellular)

225. MNXR62371_i
   H(+) + 8-oxo-GTP ⇌ GTP + hydroxyl  (intracellular)

226. MNXR19333_i, EC 1.13.12.16
   nitroethane + dioxygen ⇌ nitrite + acetaldehyde + MNXM9214_i  (intracellular)
   Genes: MetaCyc_GHNQ_567_MONOMER

227. fluoroacetaldehyde:L-threonine aldehydetransferase (MNXR8202_i), EC 2.2.1.8
   4-fluoro-L-threonine zwitterion + acetaldehyde ⇌ L-threonine zwitterion + fluoroacetaldehyde  (intracellular)

228. MNXR21689_i
   fluoroacetaldehyde + glycerone phosphate ⇌ 5-fluoro-5-deoxy-d-ribulose-1-phosphate  (intracellular)

229. MNXR21688_i, EC 5.3.1.-
   5-fluoro-5-deoxy-D-ribose-1-phosphate ⇌ 5-fluoro-5-deoxy-d-ribulose-1-phosphate  (intracellular)
   Genes: MetaCyc_GHNQ_543_MONOMER

230. MNXR9226_i, EC 3.7.1.12
   H2O + cobalt-precorrin-5A ⇌ H(+) + cobalt-precorrin-5B + acetaldehyde  (intracellular)

231. MNXR9218_i, EC 2.1.1.195
   2 H(+) + S-adenosyl-L-homocysteine + cobalt-precorrin-6A ⇌ S-adenosyl-L-methionine + cobalt-precorrin-5B  (intracellular)

232. MNXR23710_i, EC 2.1.1.163
   H(+) + S-adenosyl-L-homocysteine + menaquinol-6 ⇌ S-adenosyl-L-methionine + demethylmenaquinol-6  (intracellular)
   Genes: MetaCyc_GHNQ_1520_MONOMER

233. MNXR9219_i, EC 2.1.1.196
   2 H(+) + S-adenosyl-L-methionine + cobalt-precorrin-7 ⇌ CO(2) + S-adenosyl-L-homocysteine + cobalt-precorrin-8x  (intracellular)

234. MNXR37818_i
   cobalt-precorrin-8x ⇌ cobyrinate  (intracellular)

235. MNXR63614_i, EC 6.3.5.11
   2 H2O + 2 ATP + 2 L-glutamine zwitterion + cobyrinate ⇌ 3 H(+) + 2 ADP + 2 L-glutamate + 2 phosphate + cob(II)yrinic acid a,c diamide(4-)  (intracellular)
   Genes: MetaCyc_GHNQ_38_MONOMER or MetaCyc_GHNQ_826_MONOMER or MetaCyc_GHNQ_925_MONOMER

236. MNXR62101_i, EC 1.16.8.1
   3 H(+) + flavin mononucleotide + 2 cob(I)yrinate a,c-diamide ⇌ FMNH2 + 2 cob(II)yrinic acid a,c diamide(4-)  (intracellular)
   Genes: MetaCyc_GHNQ_535_MONOMER

237. MNXR37935_i, EC 6.3.2.17
   a 5,10-methylene-tetrahydrofolate + ATP + L-glutamate ⇌ a 5,10-methylene-tetrahydrofolate + ADP + phosphate  (intracellular)
   Genes: MetaCyc_GHNQ_1579_MONOMER

238. MNXR37110_i, EC 6.3.2.17
   ATP + an N10-formyl-tetrahydrofolate + L-glutamate ⇌ ADP + an N10-formyl-tetrahydrofolate + phosphate  (intracellular)
   Genes: MetaCyc_GHNQ_1579_MONOMER

239. MNXR22733_i, EC 3.5.4.9
   5,10-methenyl-tetrahydropteroyl-[γ-Glu](n) + H2O ⇌ an N10-formyl-tetrahydrofolate  (intracellular)
   Genes: MetaCyc_GHNQ_981_MONOMER

240. MNXR37108_i, EC 6.3.2.17
   a tetrahydrofolate-glutamate + ATP + L-glutamate ⇌ a tetrahydrofolate-glutamate + ADP + phosphate  (intracellular)
   Genes: MetaCyc_GHNQ_1579_MONOMER

241. MNXR63001_i
   L-glutamate + N-acetylglutaminylglutamine amide ⇌ L-glutamine zwitterion + N-acetylglutaminylglutamine  (intracellular)
   Genes: MetaCyc_GHNQ_588_MONOMER

242. MNXR56999_i, EC 2.1.1.34
   H(+) + a 2'-O-methylguanosine18 in tRNA + S-adenosyl-L-homocysteine ⇌ S-adenosyl-L-methionine + a guanosine18 in tRNA  (intracellular)
   Genes: MetaCyc_GHNQ_1025_MONOMER

243. MNXR37817_i, EC 2.1.1.133
   S-adenosyl-L-homocysteine + cobalt-precorrin-5A ⇌ S-adenosyl-L-methionine + cobalt-precorrin-4  (intracellular)
   Genes: MetaCyc_GHNQ_54_MONOMER

244. MNXR37816_i, EC 2.1.1.131
   H(+) + S-adenosyl-L-methionine + cobalt-precorrin-3 ⇌ S-adenosyl-L-homocysteine + cobalt-precorrin-4  (intracellular)
   Genes: MetaCyc_GHNQ_54_MONOMER

245. MNXR37815_i, EC 2.1.1.151
   H(+) + S-adenosyl-L-homocysteine + cobalt-precorrin-3 ⇌ S-adenosyl-L-methionine + cobalt-precorrin-2  (intracellular)
   Genes: MetaCyc_GHNQ_54_MONOMER

246. MNXR62389_i, EC 2.1.1.197
   S-adenosyl-L-homocysteine + malonyl-CoA methyl ester ⇌ S-adenosyl-L-methionine + malonyl-CoA  (intracellular)

247. MNXR63797_i, EC 2.3.1.41
   H(+) + a myristoyl-[acp] + malonyl-CoA ⇌ CoA + CO(2) + a 3-oxo-palmitoyl-[acp]  (intracellular)
   Genes: MetaCyc_GHNQ_203_MONOMER or MetaCyc_GHNQ_207_MONOMER

248. MNXR37885_i, EC 2.3.1.41
   CO(2) + a 3-oxo-palmitoyl-[acp] + holo-[acyl-carrier protein] ⇌ a myristoyl-[acp] + a malonyl-[acp]  (intracellular)

249. MNXR37201_i, EC 2.3.1.-
   holo-[acyl-carrier protein] + Kdo2-lipid A(6-) ⇌ (KDO)2-(lauroyl)-lipid IVA + a myristoyl-[acp]  (intracellular)
   Genes: MetaCyc_GHNQ_684_MONOMER

250. MNXR23953_i, EC 1.3.1.9
   H(+) + NADH(2-) + a trans tetradec-2-enoyl-[acp] ⇌ a myristoyl-[acp] + NAD(+)  (intracellular)

251. MNXR23950_i, EC 1.3.1.9
   H(+) + NADH(2-) + a trans oct-2-enoyl-[acp] ⇌ an octanoyl-[acp] + NAD(+)  (intracellular)
   Genes: MetaCyc_GHNQ_517_MONOMER

252. MNXR23934_i, EC 1.3.1.9
   H(+) + NADH(2-) + a trans-octadec-2-enoyl-[acp] ⇌ a stearoyl-[acp] + NAD(+)  (intracellular)

253. MNXR63775_i, EC 3.1.2.14
   H2O + a stearoyl-[acp] ⇌ H(+) + stearate + holo-[acyl-carrier protein]  (intracellular)

254. MNXR37315_i, EC 2.3.1.41
   a 3-oxo-cis-Δ7-tetradecenoyl-[acp] + CO(2) + holo-[acyl-carrier protein] ⇌ a cis-Δ5-dodecenoyl-[acp] + a malonyl-[acp]  (intracellular)
   Genes: MetaCyc_GHNQ_203_MONOMER or MetaCyc_GHNQ_207_MONOMER

255. MNXR24132_i, EC 1.3.1.10
   H(+) + a trans-Δ3-cis-Δ5-dodecenoyl-[acp] + NADPH ⇌ a cis-Δ5-dodecenoyl-[acp] + NADP(+)  (intracellular)

256. MNXR23864_i, EC 1.1.1.100
   H(+) + NADPH + a 3-oxo-hexanoyl-[acp] ⇌ an (R)-3-hydroxyhexanoyl-[acp] + NADP(+)  (intracellular)
   Genes: MetaCyc_GHNQ_205_MONOMER

257. MNXR23865_i, EC 4.2.1.59
   H2O + a trans hex-2-enoyl-[acp] ⇌ an (R)-3-hydroxyhexanoyl-[acp]  (intracellular)

258. MNXR20969_i, EC 1.1.1.100
   H(+) + a 3-oxo-cis-Δ9-hexadecenoyl-[acp] + NADPH ⇌ a 3R-hydroxy cis Δ9-hexadecenoyl-[acp] + NADP(+)  (intracellular)
   Genes: MetaCyc_GHNQ_205_MONOMER

259. MNXR20970_i, EC 4.2.1.59
   a 3R-hydroxy cis Δ9-hexadecenoyl-[acp] ⇌ a trans-Δ3-cis-Δ9-hexadecenoyl-[acp] + H2O  (intracellular)

260. MNXR20971_i, EC 1.3.1.10
   H(+) + a trans-Δ3-cis-Δ9-hexadecenoyl-[acp] + NADPH ⇌ NADP(+) + a palmitoleoyl-[acp]  (intracellular)

261. MNXR36778_i, EC 2.3.1.179
   a 3-oxo-cis-vaccenoyl-[acp] + CO(2) + holo-[acyl-carrier protein] ⇌ a palmitoleoyl-[acp] + a malonyl-[acp]  (intracellular)

262. MNXR37888_i, EC 3.1.2.14
   H2O + a palmitoleoyl-[acp] ⇌ H(+) + holo-[acyl-carrier protein] + palmitoleate  (intracellular)

263. MNXR64009_i, EC 2.3.1.41
   a cis-delta17-C36:1-[acp] + a malonyl-[acp] ⇌ a cis-delta19-3-oxo-C38:1-[acp] + CO(2) + holo-[acyl-carrier protein]  (intracellular)
   Genes: MetaCyc_GHNQ_203_MONOMER or MetaCyc_GHNQ_207_MONOMER

264. MNXR64012_i, EC 1.1.1.100
   H(+) + a cis-delta19-3-oxo-C38:1-[acp] + NADPH ⇌ a cis-delta19-3-hydroxyC38:1-[acp] + NADP(+)  (intracellular)

265. MNXR62742_i, EC 1.1.1.100
   H(+) + NADPH + a 3-oxo-docosapentaenoyl [acp] ⇌ NADP(+) + 3R-hydroxy-docosapentaenoyl [acp]  (intracellular)
   Genes: MetaCyc_GHNQ_205_MONOMER

266. MNXR23894_i
   H(+) + a cis-vaccen-2-enoyl-[acp] + NADPH ⇌ a cis-vaccenoyl-[acp] + NADP(+)  (intracellular)

267. MNXR37890_i, EC 3.1.2.14
   H(+) + cis-vaccenate + holo-[acyl-carrier protein] ⇌ a cis-vaccenoyl-[acp] + H2O  (intracellular)

268. MNXR64056_i, EC 1.1.1.100
   H(+) + a cis,cis-delta7,25-3-oxo-C44:2-[acp] + NADPH ⇌ a cis,cis-delta7,25-3-hydroxyC44:2-[acp] + NADP(+)  (intracellular)
   Genes: MetaCyc_GHNQ_205_MONOMER

269. MNXR64080_i, EC 1.1.1.100
   H(+) + a cis-delta5-3-oxo-C24:1-[acp] + NADPH ⇌ a cis-delta5-3-hydroxyC24:1-[acp] + NADP(+)  (intracellular)
   Genes: MetaCyc_GHNQ_205_MONOMER

270. MNXR64017_i, EC 1.1.1.100
   H(+) + a cis,cis-delta15,33-3-oxo-C52:2-[acp] + NADPH ⇌ a cis,cis-delta15,33-3-hydroxy C52:2-[acp] + NADP(+)  (intracellular)
   Genes: MetaCyc_GHNQ_205_MONOMER

271. MNXR64024_i, EC 1.1.1.100
   H(+) + a cis,cis-delta5,23-3-oxo-C42:2-[acp] + NADPH ⇌ a cis,cis-delta5,23-3-hydroxyC42:2-[acp] + NADP(+)  (intracellular)
   Genes: MetaCyc_GHNQ_205_MONOMER

272. MNXR24442_i, EC 1.1.1.100
   NADPH + a 3-oxo-behenoyl-[acp] ⇌ NADP(+) + a (R)-3-hydroxybehenoyl-[acp]  (intracellular)
   Genes: MetaCyc_GHNQ_205_MONOMER

273. MNXR24505_i, EC 4.2.1.-
   H2O + a trans-docos-2-enoyl-[acp] ⇌ a (R)-3-hydroxybehenoyl-[acp]  (intracellular)

274. MNXR19616_i, EC 1.1.1.100
   H(+) + NADPH + a 3-oxoacyl-[acp] ⇌ NADP(+) + a (3R)-3-hydroxyacyl-[acyl-carrier protein]  (intracellular)
   Genes: MetaCyc_GHNQ_205_MONOMER

275. MNXR19611_i, EC 4.2.1.59
   H2O + a trans-2-enoyl-[acyl-carrier protein] ⇌ a (3R)-3-hydroxyacyl-[acyl-carrier protein]  (intracellular)
   Genes: MetaCyc_GHNQ_1467_MONOMER

276. MNXR21510_i, EC 1.1.1.100
   H(+) + a 3-oxo-pimelyl-[acp] methyl ester + NADPH ⇌ a 3R-hydroxypimelyl-[acp] methyl ester + NADP(+)  (intracellular)

277. MNXR21511_i, EC 4.2.1.59
   a 3R-hydroxypimelyl-[acp] methyl ester ⇌ an enoylpimelyl-[acp] methyl ester + H2O  (intracellular)

278. MNXR64040_i, EC 1.1.1.100
   H(+) + a cis,cis-delta7,19-3-oxo-C38:2-[acp] + NADPH ⇌ a cis,cis-delta7,19-3-hydroxyC38:2-[acp] + NADP(+)  (intracellular)
   Genes: MetaCyc_GHNQ_205_MONOMER

279. MNXR64074_i, EC 1.1.1.100
   H(+) + a cis,cis-delta21,39-3-oxo-C58:2-[acp] + NADPH ⇌ a cis,cis-delta21,39-3-hydroxyC58:2-[acp] + NADP(+)  (intracellular)
   Genes: MetaCyc_GHNQ_205_MONOMER

280. protein-dithiol:NADP+ oxidoreductase (MNXR7442_i), EC 1.8.1.8
   H(+) + [protein]-disulfide + NADPH ⇌ [protein]-dithiol + NADP(+)  (intracellular)
   Genes: MetaCyc_GHNQ_585_MONOMER

281. MNXR64085_i, EC 1.1.1.100
   H(+) + a cis,cis-delta11,29-3-oxo-C48:2-[acp] + NADPH ⇌ a cis,cis-delta11,29-3-hydroxy C48:2-[acp] + NADP(+)  (intracellular)
   Genes: MetaCyc_GHNQ_205_MONOMER

282. MNXR64091_i, EC 1.1.1.100
   H(+) + a cis,cis-delta19,31-3-oxo-C50:2-[acp] + NADPH ⇌ a cis,cis-delta19,31-3-hydroxyC50:2-[acp] + NADP(+)  (intracellular)
   Genes: MetaCyc_GHNQ_205_MONOMER

283. MNXR20965_i, EC 1.1.1.100
   H(+) + a 3-oxo-cis-Δ7-tetradecenoyl-[acp] + NADPH ⇌ a 3R-hydroxy cis Δ7-tetradecenoyl-[acp] + NADP(+)  (intracellular)
   Genes: MetaCyc_GHNQ_205_MONOMER

284. MNXR20966_i, EC 4.2.1.59
   a 3R-hydroxy cis Δ7-tetradecenoyl-[acp] ⇌ a trans-Δ3-cis-Δ7-tetradecenoyl-[acp] + H2O  (intracellular)

285. MNXR23892_i, EC 1.1.1.100
   H(+) + a 3-oxo-cis-vaccenoyl-[acp] + NADPH ⇌ a (R)-3-hydroxy-cis-vaccenoyl-[acp] + NADP(+)  (intracellular)

286. MNXR23893_i, EC 4.2.1.59
   a (R)-3-hydroxy-cis-vaccenoyl-[acp] ⇌ a cis-vaccen-2-enoyl-[acp] + H2O  (intracellular)

287. MNXR64031_i, EC 1.1.1.100
   H(+) + a cis,cis-delta13,25-3-oxo-C44:2-[acp] + NADPH ⇌ a cis,cis-delta13,25-3-hydroxyC44:2-[acp] + NADP(+)  (intracellular)
   Genes: MetaCyc_GHNQ_205_MONOMER

288. RXN-14014
   (4S)-4-hydroxy-2,3,4,5-tetrahydro-(2S)-dipicolinate + NADPH + H(+) ⇌ (S)-2,3,4,5-tetrahydrodipicolinate(2-) + NADP(+) + H2O  (intracellular)
   Genes: MetaCyc_GHNQ_399_MONOMER

289. MNXR23882_i, EC 1.1.1.100
   H(+) + NADPH + a 3-oxo-palmitoyl-[acp] ⇌ an (R)-3-hydroxypalmitoyl-[acp] + NADP(+)  (intracellular)

290. MNXR20008_i, EC 4.2.1.59
   H2O + a trans hexadecenoyl-[acp] ⇌ an (R)-3-hydroxypalmitoyl-[acp]  (intracellular)

291. MNXR64021_i, EC 1.1.1.100
   H(+) + a cis-delta11-3-oxo-C30:1-[acp] + NADPH ⇌ a cis-delta11-3-hydroxyC30:1-[acp] + NADP(+)  (intracellular)

292. MNXR64079_i, EC 1.1.1.100
   H(+) + a cis,cis-delta17,29-3-oxo-C48:2-[acp] + NADPH ⇌ a cis,cis-delta17,29-3-hydroxyC48:2-[acp] + NADP(+)  (intracellular)
   Genes: MetaCyc_GHNQ_205_MONOMER

293. MNXR21506_i, EC 1.1.1.100
   H(+) + a 3-oxo-glutaryl-[acp] methyl ester + NADPH ⇌ a 3R-hydroxyglutaryl-[acp] methyl ester + NADP(+)  (intracellular)

294. MNXR21507_i, EC 4.2.1.59
   a 3R-hydroxyglutaryl-[acp] methyl ester ⇌ an enoylglutaryl-[acp] methyl ester + H2O  (intracellular)

295. MNXR23888_i, EC 1.1.1.100
   H(+) + a 3-oxo-petroslinoyl-[acp] + NADPH ⇌ a (R)-3-hydroxypetroselinoyl-[acp] + NADP(+)  (intracellular)

296. MNXR23889_i, EC 4.2.1.-
   a petrosel-2-enoyl-[acp] + H2O ⇌ a (R)-3-hydroxypetroselinoyl-[acp]  (intracellular)

297. MNXR64039_i, EC 1.1.1.100
   H(+) + a cis-delta13-3-oxo-C32:1-[acp] + NADPH ⇌ a cis-delta13-3-hydroxyC32:1-[acp] + NADP(+)  (intracellular)

298. MNXR64051_i, EC 1.1.1.100
   H(+) + a cis-delta15-3-oxo-C34:1-[acp] + NADPH ⇌ a cis-delta15-3-hydroxyC34:1-[acp] + NADP(+)  (intracellular)

299. MNXR64059_i, EC 1.1.1.100
   H(+) + a cis,cis-delta19,37-3-oxo-C56:2-[acp] + NADPH ⇌ a cis,cis-delta19,37-3-hydroxy-C56:2-[acp] + NADP(+)  (intracellular)
   Genes: MetaCyc_GHNQ_205_MONOMER

300. MNXR64065_i, EC 1.1.1.100
   H(+) + a cis,cis-delta15,27-3-oxo-C46:2-[acp] + NADPH ⇌ a cis,cis-delta15,27-3-hydroxyC46:2-[acp] + NADP(+)  (intracellular)
   Genes: MetaCyc_GHNQ_205_MONOMER

301. MNXR64073_i, EC 1.1.1.100
   H(+) + a cis,cis-delta9,27-3-oxo-C46:2-[acp] + NADPH ⇌ a cis,cis-delta9,27-3-hydroxyC46:2-[acp] + NADP(+)  (intracellular)
   Genes: MetaCyc_GHNQ_205_MONOMER